Roseibacterium-elongatum (paromita98/RECONSTRUCTION-OF-GENOME-SCALE-METABOLIC-MODEL): glycolysis I (from glucose 6-phosphate)
Organism: Roseicyclus elongatus
43 reactions and 11 genes.

1. 2-phospho-D-glycerate hydro-lyase (phosphoenolpyruvate-forming), EC 4.2.1.11
   2-Phospho-D-glycerate <-> H2O + Phosphoenolpyruvate  (cytosol)
   Genes: NZ_CP004372_1_2459200_2457929

2. ATP:pyruvate 2-O-phosphotransferase, EC 2.7.1.40
   H+ + ADP + Phosphoenolpyruvate -> Pyruvate + ATP  (cytosol)

3. ATP:pyruvate,water phosphotransferase, EC 2.7.9.2
   H2O + Pyruvate + ATP -> Phosphate + 3 H+ + AMP + Phosphoenolpyruvate  (cytosol)

4. GTP:pyruvate 2-O-phosphotransferase, EC 2.7.1.40
   H+ + Phosphoenolpyruvate + GDP -> Pyruvate + GTP  (cytosol)

5. CTP:pyruvate 2-O-phosphotransferase, EC 2.7.1.40
   H+ + Phosphoenolpyruvate + CDP -> Pyruvate + CTP  (cytosol)

6. CTP:D-fructose-6-phosphate 1-phosphotransferase, EC 2.7.1.11
   CTP + D-fructose-6-phosphate -> H+ + CDP + D-fructose-1,6-bisphosphate  (cytosol)

7. D-Fructose-1,6-bisphosphate 1-phosphohydrolase, EC 3.1.3.11
   H2O + D-fructose-1,6-bisphosphate -> Phosphate + D-fructose-6-phosphate  (cytosol)
   Genes: NZ_CP004372_1_3528182_3529096

8. ATP:D-fructose-6-phosphate 1-phosphotransferase, EC 2.7.1.11
   ATP + D-fructose-6-phosphate -> H+ + ADP + D-fructose-1,6-bisphosphate  (cytosol)

9. D-fructose-1,6-bisphosphate D-glyceraldehyde-3-phosphate-lyase (glycerone-phosphate-forming), EC 4.1.2.13, 4.1.2.7
   D-fructose-1,6-bisphosphate <-> Glycerone-phosphate + Glyceraldehyde3-phosphate  (cytosol)
   Genes: NZ_CP004372_1_2376850_2375984

10. D-glyceraldehyde-3-phosphate aldose-ketose-isomerase, EC 5.3.1.1
   Glyceraldehyde3-phosphate <-> Glycerone-phosphate  (cytosol)
   Genes: NZ_CP004372_1_2517316_2516576

11. Sedoheptulose 1,7-bisphosphate D-glyceraldehyde-3-phosphate-lyase, EC 4.1.2.13, 4.1.2.7
   Sedoheptulose 1,7-bisphosphate <-> Glycerone-phosphate + D-Erythrose4-phosphate  (cytosol)
   Genes: NZ_CP004372_1_2376850_2375984

12. D-Fructose 1-phosphate D-glyceraldehyde-3-phosphate-lyase, EC 4.1.2.13, 4.1.2.7
   D-fructose-1-phosphate <-> Glycerone-phosphate + D-Glyceraldehyde  (cytosol)
   Genes: NZ_CP004372_1_2376850_2375984

13. beta-D-fructose-1,6-bisphosphate D-glyceraldehyde-3-phosphate-lyase (glycerone-phosphate-forming), EC 4.1.2.13, 4.1.2.7
   1,6-di-O-phosphonato-beta-D-fructofuranose <-> Glycerone-phosphate + Glyceraldehyde3-phosphate  (cytosol)
   Genes: NZ_CP004372_1_2376850_2375984

14. D-Glyceraldehyde-3-phosphate:NAD+ oxidoreductase(phosphorylating), EC 1.2.1.12
   Phosphate + NAD + Glyceraldehyde3-phosphate <-> H+ + NADH + 1,3-Bisphospho-D-glycerate  (cytosol)
   Genes: NZ_CP004372_1_2380968_2379979 or NZ_CP004372_1_2384743_2383748 or NZ_CP004372_1_3323802_3322834 or NZ_CP004372_1_562594_561608

15. ATP:3-phospho-D-glycerate 1-phosphotransferase, EC 2.7.2.3
   ATP + 3-Phosphoglycerate <-> ADP + 1,3-Bisphospho-D-glycerate  (cytosol)
   Genes: NZ_CP004372_1_2379830_2378658

16. UTP:D-fructose-6-phosphate 1-phosphotransferase, EC 2.7.1.11
   UTP + D-fructose-6-phosphate -> H+ + UDP + D-fructose-1,6-bisphosphate  (cytosol)

17. ITP:D-fructose-6-phosphate 1-phosphotransferase, EC 2.7.1.11
   ITP + D-fructose-6-phosphate -> H+ + IDP + D-fructose-1,6-bisphosphate  (cytosol)

18. ITP:pyruvate 2-O-phosphotransferase, EC 2.7.1.40
   H+ + Phosphoenolpyruvate + IDP -> Pyruvate + ITP  (cytosol)

19. ITP:Sedoheptulose 7-phosphate 1-phosphotransferase, EC 2.7.1.11
   ITP + Sedoheptulose7-phosphate -> H+ + IDP + Sedoheptulose 1,7-bisphosphate  (cytosol)

20. ITP:D-Tagatose 6-phosphate 1-phosphotransferase, EC 2.7.1.11
   ITP + D-Tagatose 6-phosphate -> H+ + IDP + D-Tagatose 1,6-biphosphate  (cytosol)

21. ITP:D-fructose-6-phosphate 1-phosphotransferase, EC 2.7.1.11
   ITP + 6-O-phosphonato-beta-D-fructofuranose -> H+ + IDP + 1,6-di-O-phosphonato-beta-D-fructofuranose  (cytosol)

22. beta-D-Fructose 1,6-bisphosphate 1-phosphohydrolase, EC 3.1.3.11
   H2O + 1,6-di-O-phosphonato-beta-D-fructofuranose -> Phosphate + 6-O-phosphonato-beta-D-fructofuranose  (cytosol)
   Genes: NZ_CP004372_1_3528182_3529096

23. CTP:D-fructose-6-phosphate 1-phosphotransferase, EC 2.7.1.11
   CTP + 6-O-phosphonato-beta-D-fructofuranose -> H+ + CDP + 1,6-di-O-phosphonato-beta-D-fructofuranose  (cytosol)

24. Fructose-bisphosphatase, EC 3.1.3.11
   H2O + 1,6-di-O-phosphonato-beta-D-fructofuranose -> Phosphate + D-fructose-6-phosphate  (cytosol)
   Genes: NZ_CP004372_1_3528182_3529096

25. D-glucose-6-phosphate aldose-ketose-isomerase, EC 5.3.1.9
   D-glucose-6-phosphate <-> D-fructose-6-phosphate  (cytosol)
   Genes: NZ_CP004372_1_2918355_2916823

26. beta-D-Glucose 6-phosphate ketol-isomerase, EC 5.3.1.9
   beta-D-Glucose 6-phosphate <-> D-fructose-6-phosphate  (cytosol)
   Genes: NZ_CP004372_1_2918355_2916823

27. UTP:D-fructose-6-phosphate 1-phosphotransferase, EC 2.7.1.11
   UTP + 6-O-phosphonato-beta-D-fructofuranose -> H+ + UDP + 1,6-di-O-phosphonato-beta-D-fructofuranose  (cytosol)

28. alpha-D-Glucose 6-phosphate ketol-isomerase, EC 5.3.1.9
   6-O-phosphonato-alpha-D-glucopyranose <-> 6-O-phosphonato-beta-D-fructofuranose  (cytosol)
   Genes: NZ_CP004372_1_2918355_2916823

29. ATP:D-fructose-6-phosphate 1-phosphotransferase, EC 2.7.1.11
   ATP + 6-O-phosphonato-beta-D-fructofuranose -> H+ + ADP + 1,6-di-O-phosphonato-beta-D-fructofuranose  (cytosol)

30. CTP:Sedoheptulose 7-phosphate 1-phosphotransferase, EC 2.7.1.11
   CTP + Sedoheptulose7-phosphate -> H+ + CDP + Sedoheptulose 1,7-bisphosphate  (cytosol)

31. CTP:D-Tagatose 6-phosphate 1-phosphotransferase, EC 2.7.1.11
   CTP + D-Tagatose 6-phosphate -> H+ + CDP + D-Tagatose 1,6-biphosphate  (cytosol)

32. UTP:pyruvate 2-O-phosphotransferase, EC 2.7.1.40
   H+ + UDP + Phosphoenolpyruvate -> Pyruvate + UTP  (cytosol)

33. UTP:Sedoheptulose 7-phosphate 1-phosphotransferase, EC 2.7.1.11
   UTP + Sedoheptulose7-phosphate -> H+ + UDP + Sedoheptulose 1,7-bisphosphate  (cytosol)

34. UTP:D-Tagatose 6-phosphate 1-phosphotransferase, EC 2.7.1.11
   UTP + D-Tagatose 6-phosphate -> H+ + UDP + D-Tagatose 1,6-biphosphate  (cytosol)

35. dATP:pyruvate 2-O-phosphotransferase, EC 2.7.1.40
   H+ + Phosphoenolpyruvate + dADP -> Pyruvate + dATP  (cytosol)

36. dGTP:pyruvate 2-O-phosphotransferase, EC 2.7.1.40
   H+ + Phosphoenolpyruvate + dGDP -> Pyruvate + dGTP  (cytosol)

37. NTP:pyruvate O2-phosphotransferase, EC 2.7.1.40
   H+ + Phosphoenolpyruvate + NDP -> Pyruvate + NTP  (cytosol)

38. 2,3-bisphospho-D-glycerate 2-phosphohydrolase, EC 5.4.2.11, 3.1.3.13
   H2O + DPG -> Phosphate + 2 H+ + 3-Phosphoglycerate  (cytosol)

39. 2-Phospho-D-glycerate 2,3-phosphomutase, EC 5.4.2.12
   2-Phospho-D-glycerate <-> 3-Phosphoglycerate  (cytosol)
   Genes: NZ_CP004372_1_930346_931866

40. ATP:Sedoheptulose 7-phosphate 1-phosphotransferase, EC 2.7.1.11
   ATP + Sedoheptulose7-phosphate -> H+ + ADP + Sedoheptulose 1,7-bisphosphate  (cytosol)

41. alpha-D-Glucose 6-phosphate ketol-isomerase, EC 5.3.1.9
   D-glucose-6-phosphate <-> beta-D-Glucose 6-phosphate  (cytosol)
   Genes: NZ_CP004372_1_2918355_2916823

42. ATP:D-tagatose-6-phosphate 1-phosphotransferase, EC 2.7.1.11
   ATP + D-Tagatose 6-phosphate -> H+ + ADP + D-Tagatose 1,6-biphosphate  (cytosol)

43. 3-Phospho-D-erythronate hydro-lyase, EC 4.2.1.11
   3-Phospho-D-erythronate <-> H2O + Phosphoenol-4-deoxy-3-tetrulosonate  (cytosol)
   Genes: NZ_CP004372_1_2459200_2457929